filtered-Reactions.tbl (DriesClose/Validation-PaRMMoSaHN): m-cresol degradation
Organism: an organism or community that the file does not name
8 reactions and 2 genes.

reaction | equation | compartment | EC | gene rule | PMID
rxn00958_c0: 4-Hydroxybenzaldehyde:NADP+ oxidoreductase | H2O + NADP + p-Hydroxybenzaldehyde ⇌ 2 H+ + NADPH + 4-Hydroxybenzoate | cytosol | 1.2.1.7 | OCPOBL_10960 | -
rxn01033_c0: benzaldehyde:NADP+ oxidoreductase | H2O + NADP + Benzaldehyde ⇌ 2 H+ + NADPH + Benzoate | cytosol | 1.2.1.7 | OCPOBL_10960 | -
rxn03601_c0: p-Methylbenzaldehyde:NADP+ oxidoreductase | H2O + NADP + p-Tolualdehyde ⇌ 2 H+ + NADPH + Toluate | cytosol | 1.2.1.7 | OCPOBL_10960 or OCPOBL_13455 | -
rxn12782_c0: Benzaldehyde dehydrogenase | H2O + NAD + p-Tolualdehyde ⇌ 2 H+ + NADH + Toluate | cytosol | 1.2.1.7 | OCPOBL_10960 | -
rxn03934_c0: rxn03934 | H2O + NADP + o-Tolualdehyde ⇌ 2 H+ + NADPH + o-Toluate | cytosol | 1.2.1.7 | OCPOBL_10960 or OCPOBL_13455 | -
rxn03935_c0: rxn03935 | H2O + NADP + m-Tolualdehyde ⇌ 2 H+ + NADPH + m-toluate | cytosol | 1.2.1.7 | OCPOBL_10960 or OCPOBL_13455 | -
rxn12781_c0: Benzaldehyde dehydrogenase | H2O + NAD + m-Tolualdehyde ⇌ 2 H+ + NADH + m-toluate | cytosol | 1.2.1.7 | OCPOBL_10960 | -
rxn07481_c0: 3-hydroxybenzaldehyde:NADP+ oxidoreductase | H2O + NADP + 3-Hydroxybenzaldehyde ⇌ 2 H+ + NADPH + 3-Hydroxybenzoate | cytosol | 1.2.1.7 | OCPOBL_10960 | -